Biosynthesis of amino acids - Andreesenella formicacetica
KEGG pathway cfm01230
Organism: Andreesenella formicacetica (Prokaryotes > Bacteria > Clostridia > Andreesenella)
Genes are placed on KEGG's reference pathway by orthology. The organism may not use every step.
Class: Pathway map

This map presents a modular architecture of the biosynthesis pathways of twenty amino acids, which may be viewed as consisting of the core part and its extensions. The core part is the KEGG module for conversion of three-carbon compounds from glyceraldehyde-3P to pyruvate, together with the pathways around serine and glycine. This KEGG module is the most conserved one in the KEGG MODULE database and is found in almost all the completely sequenced genomes. The extensions are the pathways containing the reaction modules RM001, RM033, RM032, and RM002 for biosynthesis of branched-chain amino acids (left) and basic amino acids (bottom), and the pathways for biosynthesis of histidine and aromatic amino acids (top right). It is interesting to note that the so-called essential amino acids that cannot be synthesized in human and other organisms generally appear in these extensions. Furthermore, the bottom extension of basic amino acids appears to be most divergent containing multiple pathways for lysine biosynthesis and multiple gene sets for arginine biosynthesis.

## Valine/isoleucine biosynthesis, pyruvate => valine / 2-oxobutanoate => isoleucine (module M00019, complete in this genome)
1) Pyruvate => (S)-2-Acetolactate. (S)-2-Acetolactate + CO2 <=> 2 Pyruvate (R00226, EC 2.2.1.6). Catalysed by acetolactate synthase I/II/III large subunit: BJL90_10945, BJL90_18230; acetolactate synthase I/III small subunit: BJL90_10910, BJL90_18225.
2) (S)-2-Acetolactate <=> 3-Hydroxy-3-methyl-2-oxobutanoic acid (R05071, EC 1.1.1.86). Catalysed by ketol-acid reductoisomerase: BJL90_10915.
3) 3-Hydroxy-3-methyl-2-oxobutanoic acid => (R)-2,3-Dihydroxy-3-methylbutanoate. (R)-2,3-Dihydroxy-3-methylbutanoate + NADP+ <=> 3-Hydroxy-3-methyl-2-oxobutanoic acid + NADPH + H+ (R04440, EC 1.1.1.86). Catalysed by ketol-acid reductoisomerase: BJL90_10915.
- Alternative to steps 2-3: (S)-2-Acetolactate => (R)-2,3-Dihydroxy-3-methylbutanoate. (R)-2,3-Dihydroxy-3-methylbutanoate + NADP+ <=> (S)-2-Acetolactate + NADPH + H+ (R04439, EC 1.1.1.86). Catalysed by ketol-acid reductoisomerase: BJL90_10915.
4) (R)-2,3-Dihydroxy-3-methylbutanoate => 3-Methyl-2-oxobutanoic acid. (R)-2,3-Dihydroxy-3-methylbutanoate <=> 3-Methyl-2-oxobutanoic acid + H2O (R04441, EC 4.2.1.9). Catalysed by dihydroxy-acid dehydratase: BJL90_02750, BJL90_04800, BJL90_04940, BJL90_07135, BJL90_08145, BJL90_09405, BJL90_20340.
5) 3-Methyl-2-oxobutanoic acid <=> L-Valine. L-Valine + 2-Oxoglutarate <=> 3-Methyl-2-oxobutanoic acid + L-Glutamate (R01214, EC 2.6.1.42). Catalysed by branched-chain amino acid aminotransferase: BJL90_04630, BJL90_07165.
6) New starting compound: 2-Oxobutanoate => (S)-2-Aceto-2-hydroxybutanoate. Pyruvate + 2-Oxobutanoate <=> (S)-2-Aceto-2-hydroxybutanoate + CO2 (R08648, EC 2.2.1.6). Catalysed by acetolactate synthase I/II/III large subunit: BJL90_10945, BJL90_18230; acetolactate synthase I/III small subunit: BJL90_10910, BJL90_18225.
7) (S)-2-Aceto-2-hydroxybutanoate <=> (R)-3-Hydroxy-3-methyl-2-oxopentanoate (R05069, EC 1.1.1.86). Catalysed by ketol-acid reductoisomerase: BJL90_10915.
8) (R)-3-Hydroxy-3-methyl-2-oxopentanoate => (R)-2,3-Dihydroxy-3-methylpentanoate. (R)-2,3-Dihydroxy-3-methylpentanoate + NADP+ <=> (R)-3-Hydroxy-3-methyl-2-oxopentanoate + NADPH + H+ (R05068, EC 1.1.1.86). Catalysed by ketol-acid reductoisomerase: BJL90_10915.
9) (R)-2,3-Dihydroxy-3-methylpentanoate => (S)-3-Methyl-2-oxopentanoic acid. (R)-2,3-Dihydroxy-3-methylpentanoate <=> (S)-3-Methyl-2-oxopentanoic acid + H2O (R05070, EC 4.2.1.9). Catalysed by dihydroxy-acid dehydratase: BJL90_02750, BJL90_04800, BJL90_04940, BJL90_07135, BJL90_08145, BJL90_09405, BJL90_20340.
10) (S)-3-Methyl-2-oxopentanoic acid <=> L-Isoleucine. L-Isoleucine + 2-Oxoglutarate <=> (S)-3-Methyl-2-oxopentanoic acid + L-Glutamate (R02199, EC 2.6.1.42). Catalysed by branched-chain amino acid aminotransferase: BJL90_04630, BJL90_07165.

## Methionine biosynthesis, aspartate => homoserine => methionine (module M00017, complete in this genome)
1) L-Aspartate => 4-Phospho-L-aspartate. ATP + L-Aspartate <=> ADP + 4-Phospho-L-aspartate (R00480, EC 2.7.2.4). Catalysed by aspartate kinase: BJL90_07605, BJL90_09685, BJL90_10530.
2) 4-Phospho-L-aspartate => L-Aspartate 4-semialdehyde. L-Aspartate 4-semialdehyde + Orthophosphate + NADP+ <=> 4-Phospho-L-aspartate + NADPH + H+ (R02291, EC 1.2.1.11). Catalysed by aspartate-semialdehyde dehydrogenase: BJL90_10510.
3) L-Aspartate 4-semialdehyde => L-Homoserine. L-Homoserine + NAD+ <=> L-Aspartate 4-semialdehyde + NADH + H+ (R01773, EC 1.1.1.3). Catalysed by homoserine dehydrogenase: BJL90_04415. Alternatively: L-Homoserine + NADP+ <=> L-Aspartate 4-semialdehyde + NADPH + H+ (R01775, EC 1.1.1.3). Catalysed by homoserine dehydrogenase: BJL90_04415.
4) L-Homoserine => O-Succinyl-L-homoserine. Succinyl-CoA + L-Homoserine <=> CoA + O-Succinyl-L-homoserine (R01777, EC 2.3.1.46). Catalysed by homoserine O-succinyltransferase/O-acetyltransferase: BJL90_04555.
5) O-Succinyl-L-homoserine => L-Cystathionine. O-Succinyl-L-homoserine + L-Cysteine <=> L-Cystathionine + Succinate (R03260, EC 2.5.1.48). Catalysed by cystathionine gamma-synthase: BJL90_18510.
6) From the product of step 3: L-Homoserine => O-Phospho-L-homoserine. ATP + L-Homoserine <=> ADP + O-Phospho-L-homoserine (R01771, EC 2.7.1.39). Catalysed by homoserine kinase: BJL90_04410.
7) O-Phospho-L-homoserine => L-Cystathionine. Reaction R13363. No gene is listed for this step.
8) L-Cystathionine => L-Homocysteine. L-Cystathionine + H2O <=> L-Homocysteine + Ammonia + Pyruvate (R01286, EC 4.4.1.13). Catalysed by cysteine-S-conjugate beta-lyase: BJL90_18505; cysteine-S-conjugate beta-lyase: BJL90_17615, BJL90_17780.
9) L-Homocysteine => L-Methionine. 5-Methyltetrahydrofolate + L-Homocysteine <=> Tetrahydrofolate + L-Methionine (R00946, EC 2.1.1.13). Catalysed by 5-methyltetrahydrofolate--homocysteine methyltransferase: BJL90_09180.

## Histidine biosynthesis, PRPP => histidine (module M00026, complete in this genome)
1) 5-Phospho-alpha-D-ribose 1-diphosphate => 1-(5-Phospho-D-ribosyl)-ATP. 1-(5-Phospho-D-ribosyl)-ATP + Diphosphate <=> ATP + 5-Phospho-alpha-D-ribose 1-diphosphate (R01071, EC 2.4.2.17). Catalysed by ATP phosphoribosyltransferase: BJL90_06370; ATP phosphoribosyltransferase regulatory subunit: BJL90_06365.
2) 1-(5-Phospho-D-ribosyl)-ATP => Phosphoribosyl-AMP. 1-(5-Phospho-D-ribosyl)-ATP + H2O <=> Phosphoribosyl-AMP + Diphosphate (R04035, EC 3.6.1.31). Catalysed by phosphoribosyl-AMP cyclohydrolase / phosphoribosyl-ATP pyrophosphohydrolase: BJL90_06405.
3) Phosphoribosyl-AMP => 5-(5-Phospho-D-ribosylaminoformimino)-1-(5-phosphoribosyl)-imidazole-4-carboxamide. Phosphoribosyl-AMP + H2O <=> 5-(5-Phospho-D-ribosylaminoformimino)-1-(5-phosphoribosyl)-imidazole-4-carboxamide (R04037, EC 3.5.4.19). Catalysed by phosphoribosyl-AMP cyclohydrolase / phosphoribosyl-ATP pyrophosphohydrolase: BJL90_06405.
4) 5-(5-Phospho-D-ribosylaminoformimino)-1-(5-phosphoribosyl)-imidazole-4-carboxamide <=> N-(5'-Phospho-D-1'-ribulosylformimino)-5-amino-1-(5''-phospho-D-ribosyl)-4-imidazolecarboxamide (R04640, EC 5.3.1.16). Catalysed by phosphoribosylformimino-5-aminoimidazole carboxamide ribotide isomerase: BJL90_06395.
5) N-(5'-Phospho-D-1'-ribulosylformimino)-5-amino-1-(5''-phospho-D-ribosyl)-4-imidazolecarboxamide => D-erythro-1-(Imidazol-4-yl)glycerol 3-phosphate. N-(5'-Phospho-D-1'-ribulosylformimino)-5-amino-1-(5''-phospho-D-ribosyl)-4-imidazolecarboxamide + L-Glutamine <=> D-erythro-1-(Imidazol-4-yl)glycerol 3-phosphate + 1-(5'-Phosphoribosyl)-5-amino-4-imidazolecarboxamide + L-Glutamate (R04558, EC 4.3.2.10). Catalysed by imidazole glycerol-phosphate synthase subunit HisF: BJL90_06400; imidazole glycerol-phosphate synthase subunit HisH: BJL90_06390.
6) D-erythro-1-(Imidazol-4-yl)glycerol 3-phosphate => 3-(Imidazol-4-yl)-2-oxopropyl phosphate. D-erythro-1-(Imidazol-4-yl)glycerol 3-phosphate <=> 3-(Imidazol-4-yl)-2-oxopropyl phosphate + H2O (R03457, EC 4.2.1.19). Catalysed by imidazoleglycerol-phosphate dehydratase: hisB (BJL90_06385).
7) 3-(Imidazol-4-yl)-2-oxopropyl phosphate => L-Histidinol phosphate. L-Histidinol phosphate + 2-Oxoglutarate <=> 3-(Imidazol-4-yl)-2-oxopropyl phosphate + L-Glutamate (R03243, EC 2.6.1.9). Catalysed by histidinol-phosphate aminotransferase: BJL90_06380.
8) L-Histidinol phosphate => L-Histidinol. L-Histidinol phosphate + H2O <=> L-Histidinol + Orthophosphate (R03013, EC 3.1.3.15). Catalysed by histidinol-phosphatase (PHP family): BJL90_12650.
9) L-Histidinol => L-Histidinal. L-Histidinol + NAD+ <=> L-Histidinal + NADH + H+ (R03012, EC 1.1.1.23). Catalysed by histidinol dehydrogenase: BJL90_06375.
10) L-Histidinal => L-Histidine. L-Histidinal + H2O + NAD+ <=> L-Histidine + NADH + H+ (R01163, EC 1.1.1.23). Catalysed by histidinol dehydrogenase: BJL90_06375.

## Shikimate pathway, phosphoenolpyruvate + erythrose-4P => chorismate (module M00022, complete in this genome)
1) Phosphoenolpyruvate + D-Erythrose 4-phosphate => 2-Dehydro-3-deoxy-D-arabino-heptonate 7-phosphate. Phosphoenolpyruvate + D-Erythrose 4-phosphate + H2O <=> 2-Dehydro-3-deoxy-D-arabino-heptonate 7-phosphate + Orthophosphate (R01826, EC 2.5.1.54). Catalysed by 3-deoxy-7-phosphoheptulonate synthase: BJL90_07765, BJL90_10620.
2) 2-Dehydro-3-deoxy-D-arabino-heptonate 7-phosphate => 3-Dehydroquinate. 2-Dehydro-3-deoxy-D-arabino-heptonate 7-phosphate <=> 3-Dehydroquinate + Orthophosphate (R03083, EC 4.2.3.4). Catalysed by 3-dehydroquinate synthase: BJL90_07825.
3) 3-Dehydroquinate => 3-Dehydroshikimate. 3-Dehydroquinate <=> 3-Dehydroshikimate + H2O (R03084, EC 4.2.1.10). Catalysed by 3-dehydroquinate dehydratase II: BJL90_15080.
4) 3-Dehydroshikimate => Shikimate. Shikimate + NADP+ <=> 3-Dehydroshikimate + NADPH + H+ (R02413, EC 1.1.1.25). Catalysed by shikimate dehydrogenase: BJL90_14990.
5) Shikimate => Shikimate 3-phosphate. ATP + Shikimate <=> ADP + Shikimate 3-phosphate (R02412, EC 2.7.1.71). Catalysed by shikimate kinase: BJL90_07830.
6) Shikimate 3-phosphate => 5-O-(1-Carboxyvinyl)-3-phosphoshikimate. Phosphoenolpyruvate + Shikimate 3-phosphate <=> Orthophosphate + 5-O-(1-Carboxyvinyl)-3-phosphoshikimate (R03460, EC 2.5.1.19). Catalysed by 3-phosphoshikimate 1-carboxyvinyltransferase: BJL90_07810.
7) 5-O-(1-Carboxyvinyl)-3-phosphoshikimate => Chorismate. 5-O-(1-Carboxyvinyl)-3-phosphoshikimate <=> Chorismate + Orthophosphate (R01714, EC 4.2.3.5). Catalysed by chorismate synthase: BJL90_07820.

## Tryptophan biosynthesis, chorismate => tryptophan (module M00023, complete in this genome)
1) Chorismate => Anthranilate. Chorismate + Ammonia <=> Anthranilate + Pyruvate + H2O (R00985, EC 4.1.3.27). Catalysed by anthranilate synthase component I: BJL90_07770; anthranilate synthase component II: BJL90_07775. Alternatively: Chorismate + L-Glutamine <=> Anthranilate + Pyruvate + L-Glutamate (R00986, EC 4.1.3.27). Catalysed by anthranilate synthase component I: BJL90_07770; anthranilate synthase component II: BJL90_07775.
2) Anthranilate => N-(5-Phospho-D-ribosyl)anthranilate. N-(5-Phospho-D-ribosyl)anthranilate + Diphosphate <=> Anthranilate + 5-Phospho-alpha-D-ribose 1-diphosphate (R01073, EC 2.4.2.18). Catalysed by anthranilate phosphoribosyltransferase: BJL90_07780.
3) N-(5-Phospho-D-ribosyl)anthranilate <=> 1-(2-Carboxyphenylamino)-1-deoxy-D-ribulose 5-phosphate (R03509, EC 5.3.1.24). Catalysed by phosphoribosylanthranilate isomerase: BJL90_07790.
4) 1-(2-Carboxyphenylamino)-1-deoxy-D-ribulose 5-phosphate => Indoleglycerol phosphate. 1-(2-Carboxyphenylamino)-1-deoxy-D-ribulose 5-phosphate <=> Indoleglycerol phosphate + CO2 + H2O (R03508, EC 4.1.1.48). Catalysed by indole-3-glycerol phosphate synthase: BJL90_07785.
5) Indoleglycerol phosphate => L-Tryptophan. L-Serine + Indoleglycerol phosphate <=> L-Tryptophan + D-Glyceraldehyde 3-phosphate + H2O (R02722, EC 4.2.1.20). Catalysed by tryptophan synthase alpha chain: BJL90_07800; tryptophan synthase beta chain: BJL90_07795, BJL90_09610.

## Ornithine biosynthesis, glutamate => ornithine (module M00028, complete in this genome)
1) L-Glutamate => N-Acetyl-L-glutamate. Acetyl-CoA + L-Glutamate <=> CoA + N-Acetyl-L-glutamate (R00259, EC 2.3.1.1). Catalysed by glutamate N-acetyltransferase / amino-acid N-acetyltransferase: BJL90_09445.
2) N-Acetyl-L-glutamate => N-Acetyl-L-glutamate 5-phosphate. ATP + N-Acetyl-L-glutamate <=> ADP + N-Acetyl-L-glutamate 5-phosphate (R02649, EC 2.7.2.8). Catalysed by acetylglutamate kinase: BJL90_09450.
3) N-Acetyl-L-glutamate 5-phosphate => N-Acetyl-L-glutamate 5-semialdehyde. N-Acetyl-L-glutamate 5-semialdehyde + Orthophosphate + NADP+ <=> N-Acetyl-L-glutamate 5-phosphate + NADPH + H+ (R03443, EC 1.2.1.38). Catalysed by N-acetyl-gamma-glutamyl-phosphate reductase: BJL90_09440.
4) N-Acetyl-L-glutamate 5-semialdehyde => N-Acetylornithine. N-Acetylornithine + 2-Oxoglutarate <=> N-Acetyl-L-glutamate 5-semialdehyde + L-Glutamate (R02283, EC 2.6.1.11). Catalysed by acetylornithine/N-succinyldiaminopimelate aminotransferase: BJL90_09455, BJL90_10535.
5) N-Acetylornithine => L-Ornithine. N-Acetylornithine + H2O <=> Acetate + L-Ornithine (R00669, EC 3.5.1.16). Catalysed by acetylornithine deacetylase: BJL90_12245. Alternatively: N-Acetylornithine + L-Glutamate <=> L-Ornithine + N-Acetyl-L-glutamate (R02282, EC 2.3.1.35). Catalysed by glutamate N-acetyltransferase / amino-acid N-acetyltransferase: BJL90_09445.

## Glycolysis, core module involving three-carbon compounds (module M00002, complete in this genome)
1) Glycerone phosphate <=> D-Glyceraldehyde 3-phosphate. D-Glyceraldehyde 3-phosphate <=> Glycerone phosphate (R01015, EC 5.3.1.1). Catalysed by triosephosphate isomerase (TIM): BJL90_19715.
2) D-Glyceraldehyde 3-phosphate <=> 3-Phospho-D-glyceroyl phosphate. D-Glyceraldehyde 3-phosphate + Orthophosphate + NAD+ <=> 3-Phospho-D-glyceroyl phosphate + NADH + H+ (R01061, EC 1.2.1.12). Catalysed by glyceraldehyde 3-phosphate dehydrogenase (phosphorylating): BJL90_19725.
3) 3-Phospho-D-glyceroyl phosphate <=> 3-Phospho-D-glycerate. ATP + 3-Phospho-D-glycerate <=> ADP + 3-Phospho-D-glyceroyl phosphate (R01512, EC 2.7.2.3). Catalysed by phosphoglycerate kinase: BJL90_19720.
4) 3-Phospho-D-glycerate <=> 2-Phospho-D-glycerate. 2-Phospho-D-glycerate <=> 3-Phospho-D-glycerate (R01518, EC 5.4.2.12). Catalysed by 2,3-bisphosphoglycerate-independent phosphoglycerate mutase: BJL90_19710.
5) 2-Phospho-D-glycerate <=> Phosphoenolpyruvate. 2-Phospho-D-glycerate <=> Phosphoenolpyruvate + H2O (R00658, EC 4.2.1.11). Catalysed by enolase 1/2/3: BJL90_19705.
6) Phosphoenolpyruvate => Pyruvate. ATP + Pyruvate <=> ADP + Phosphoenolpyruvate (R00200, EC 2.7.1.40). Catalysed by pyruvate kinase: BJL90_01555.

## Pentose phosphate pathway, non-oxidative phase, fructose-6P => ribose-5P (module M00007, complete in this genome)
1) D-Fructose 6-phosphate + D-Glyceraldehyde 3-phosphate <=> D-Erythrose 4-phosphate + D-Xylulose 5-phosphate (R01067, EC 2.2.1.1). Catalysed by transketolase: BJL90_00830, BJL90_01970, BJL90_01975.
2) D-Erythrose 4-phosphate + D-Fructose 6-phosphate <=> Sedoheptulose 7-phosphate + D-Glyceraldehyde 3-phosphate. Sedoheptulose 7-phosphate + D-Glyceraldehyde 3-phosphate <=> D-Erythrose 4-phosphate + D-Fructose 6-phosphate (R08575, EC 2.2.1.2). Catalysed by transaldolase: BJL90_06415.
3) Sedoheptulose 7-phosphate + D-Glyceraldehyde 3-phosphate <=> D-Ribose 5-phosphate + D-Xylulose 5-phosphate (R01641, EC 2.2.1.1). Catalysed by transketolase: BJL90_00830, BJL90_01970, BJL90_01975.
4) D-Xylulose 5-phosphate <=> D-Ribulose 5-phosphate. D-Ribulose 5-phosphate <=> D-Xylulose 5-phosphate (R01529, EC 5.1.3.1). Catalysed by ribulose-phosphate 3-epimerase: BJL90_16805.
5) D-Ribulose 5-phosphate <=> D-Ribose 5-phosphate. D-Ribose 5-phosphate <=> D-Ribulose 5-phosphate (R01056, EC 5.3.1.6). Catalysed by ribose 5-phosphate isomerase B: BJL90_00855, BJL90_06495.

## Serine biosynthesis, glycerate-3P => serine (module M00020, complete in this genome)
1) 3-Phospho-D-glycerate <=> 3-Phosphonooxypyruvate. 3-Phospho-D-glycerate + NAD+ <=> 3-Phosphonooxypyruvate + NADH + H+ (R01513, EC 1.1.1.95). Catalysed by D-3-phosphoglycerate dehydrogenase / 2-oxoglutarate reductase: BJL90_02195.
2) 3-Phosphonooxypyruvate <=> O-Phospho-L-serine. O-Phospho-L-serine + 2-Oxoglutarate <=> 3-Phosphonooxypyruvate + L-Glutamate (R04173, EC 2.6.1.52). Catalysed by phosphoserine aminotransferase: BJL90_02725.
3) O-Phospho-L-serine => L-Serine. O-Phospho-L-serine + H2O <=> L-Serine + Orthophosphate (R00582, EC 3.1.3.3). Catalysed by phosphoserine phosphatase: BJL90_16140.

## Proline biosynthesis, glutamate => proline (module M00015, complete in this genome)
1) L-Glutamate => L-Glutamyl 5-phosphate. ATP + L-Glutamate <=> ADP + L-Glutamyl 5-phosphate (R00239, EC 2.7.2.11). Catalysed by glutamate 5-kinase: BJL90_08590.
2) L-Glutamyl 5-phosphate => L-Glutamate 5-semialdehyde. L-Glutamate 5-semialdehyde + Orthophosphate + NADP+ <=> L-Glutamyl 5-phosphate + NADPH + H+ (R03313, EC 1.2.1.41). Catalysed by glutamate-5-semialdehyde dehydrogenase: BJL90_08585.
3) L-Glutamate 5-semialdehyde => (S)-1-Pyrroline-5-carboxylate. L-Glutamate 5-semialdehyde <=> (S)-1-Pyrroline-5-carboxylate + H2O (R03314). Non-enzymatic.
4) (S)-1-Pyrroline-5-carboxylate => L-Proline. L-Proline + NADP+ <=> (S)-1-Pyrroline-5-carboxylate + NADPH + H+ (R01251, EC 1.5.1.2). Catalysed by pyrroline-5-carboxylate reductase: BJL90_08595.

## Arginine biosynthesis, ornithine => arginine (module M00844, complete in this genome)
1) Carbamoyl phosphate + L-Ornithine => L-Citrulline. Carbamoyl phosphate + L-Ornithine <=> Orthophosphate + L-Citrulline (R01398, EC 2.1.3.3). Catalysed by ornithine carbamoyltransferase: BJL90_04270.
2) L-Citrulline + L-Aspartate => N-(L-Arginino)succinate. ATP + L-Citrulline + L-Aspartate <=> AMP + Diphosphate + N-(L-Arginino)succinate (R01954, EC 6.3.4.5). Catalysed by argininosuccinate synthase: BJL90_03035.
3) N-(L-Arginino)succinate => L-Arginine + Fumarate. N-(L-Arginino)succinate <=> Fumarate + L-Arginine (R01086, EC 4.3.2.1). Catalysed by argininosuccinate lyase: BJL90_04510, BJL90_12100.

## Cysteine biosynthesis, serine => cysteine (module M00021, complete in this genome)
1) L-Serine => O-Acetyl-L-serine. L-Serine + Acetyl-CoA <=> O-Acetyl-L-serine + CoA (R00586, EC 2.3.1.30). Catalysed by serine O-acetyltransferase: BJL90_03940.
2) O-Acetyl-L-serine + Hydrogen sulfide => L-Cysteine. O-Acetyl-L-serine + Hydrogen sulfide <=> L-Cysteine + Acetate (R00897, EC 2.5.1.47). Catalysed by cysteine synthase: BJL90_11990, BJL90_13745, BJL90_20155.

## Lysine biosynthesis, succinyl-DAP pathway, aspartate => lysine (module M00016, partly present)
1) L-Aspartate => 4-Phospho-L-aspartate. Reaction R00480 (BJL90_07605, BJL90_09685, BJL90_10530), as in step 1 of module M00017.
2) 4-Phospho-L-aspartate => L-Aspartate 4-semialdehyde. Reaction R02291 (BJL90_10510), as in step 2 of module M00017.
3) L-Aspartate 4-semialdehyde => (2S,4S)-4-Hydroxy-2,3,4,5-tetrahydrodipicolinate. L-Aspartate 4-semialdehyde + Pyruvate <=> (2S,4S)-4-Hydroxy-2,3,4,5-tetrahydrodipicolinate + H2O (R10147, EC 4.3.3.7). Catalysed by 4-hydroxy-tetrahydrodipicolinate synthase: BJL90_10515, BJL90_19545.
4) (2S,4S)-4-Hydroxy-2,3,4,5-tetrahydrodipicolinate => 2,3,4,5-Tetrahydrodipicolinate. 2,3,4,5-Tetrahydrodipicolinate + NAD+ + H2O <=> (2S,4S)-4-Hydroxy-2,3,4,5-tetrahydrodipicolinate + NADH + H+ (R04198, EC 1.17.1.8). Catalysed by 4-hydroxy-tetrahydrodipicolinate reductase: BJL90_10520. Alternatively: 2,3,4,5-Tetrahydrodipicolinate + NADP+ + H2O <=> (2S,4S)-4-Hydroxy-2,3,4,5-tetrahydrodipicolinate + NADPH + H+ (R04199, EC 1.17.1.8). Catalysed by 4-hydroxy-tetrahydrodipicolinate reductase: BJL90_10520.
5) 2,3,4,5-Tetrahydrodipicolinate => N-Succinyl-2-L-amino-6-oxoheptanedioate. Succinyl-CoA + 2,3,4,5-Tetrahydrodipicolinate + H2O <=> CoA + N-Succinyl-2-L-amino-6-oxoheptanedioate (R04365, EC 2.3.1.117). Catalysed by 2,3,4,5-tetrahydropyridine-2,6-dicarboxylate N-succinyltransferase: BJL90_10860.
6) N-Succinyl-2-L-amino-6-oxoheptanedioate => N-Succinyl-LL-2,6-diaminoheptanedioate. N-Succinyl-LL-2,6-diaminoheptanedioate + 2-Oxoglutarate <=> N-Succinyl-2-L-amino-6-oxoheptanedioate + L-Glutamate (R04475, EC 2.6.1.17). Catalysed by acetylornithine/N-succinyldiaminopimelate aminotransferase: BJL90_09455, BJL90_10535.
7) N-Succinyl-LL-2,6-diaminoheptanedioate => LL-2,6-Diaminoheptanedioate. Reaction R02734. No gene is listed for this step.
8) LL-2,6-Diaminoheptanedioate <=> meso-2,6-Diaminoheptanedioate (R02735, EC 5.1.1.7). Catalysed by diaminopimelate epimerase: BJL90_16885.
9) meso-2,6-Diaminoheptanedioate => L-Lysine. meso-2,6-Diaminoheptanedioate <=> L-Lysine + CO2 (R00451, EC 4.1.1.20). Catalysed by diaminopimelate decarboxylase: BJL90_03530.

## Phenylalanine biosynthesis, chorismate => phenylpyruvate => phenylalanine (module M00024, partly present)
1) Chorismate <=> Prephenate (R01715, EC 5.4.99.5). Catalysed by chorismate mutase: BJL90_04420.
2) Prephenate => Phenylpyruvate. Prephenate <=> Phenylpyruvate + H2O + CO2 (R01373, EC 4.2.1.51). Catalysed by prephenate dehydratase: BJL90_07815.
3) Phenylpyruvate => L-Phenylalanine. L-Phenylalanine + 2-Oxoglutarate <=> Phenylpyruvate + L-Glutamate (R00694, EC 2.6.1.1, 2.6.1.9). Catalysed by aspartate aminotransferase: BJL90_16090, BJL90_16190; histidinol-phosphate aminotransferase: BJL90_06380; aspartate aminotransferase: BJL90_02730.

## Tyrosine biosynthesis, chorismate => HPP => tyrosine (module M00025, partly present)
1) Chorismate => Prephenate. Reaction R01715 (BJL90_04420), as in step 1 of module M00024.
2) Prephenate => 3-(4-Hydroxyphenyl)pyruvate. Prephenate + NAD+ <=> 3-(4-Hydroxyphenyl)pyruvate + CO2 + NADH + H+ (R01728, EC 1.3.1.12). Catalysed by prephenate dehydrogenase: BJL90_07805.
3) 3-(4-Hydroxyphenyl)pyruvate => L-Tyrosine. L-Tyrosine + 2-Oxoglutarate <=> 3-(4-Hydroxyphenyl)pyruvate + L-Glutamate (R00734, EC 2.6.1.1, 2.6.1.9). Catalysed by aspartate aminotransferase: BJL90_16090, BJL90_16190; histidinol-phosphate aminotransferase: BJL90_06380; aspartate aminotransferase: BJL90_02730.

## Isoleucine biosynthesis, pyruvate => 2-oxobutanoate (module M00535, partly present)
1) Pyruvate => (R)-2-Methylmalate. Reaction R07399. No gene is listed for this step.
2) (R)-2-Methylmalate => 2-Methylmaleate. (R)-2-Methylmalate <=> 2-Methylmaleate + H2O (R03896, EC 4.2.1.35). Catalysed by 3-isopropylmalate/(R)-2-methylmalate dehydratase large subunit: BJL90_10930; 3-isopropylmalate/(R)-2-methylmalate dehydratase small subunit: BJL90_10935, BJL90_19035.
3) 2-Methylmaleate => D-erythro-3-Methylmalate. 2-Methylmaleate + H2O <=> D-erythro-3-Methylmalate (R03898, EC 4.2.1.35). Catalysed by 3-isopropylmalate/(R)-2-methylmalate dehydratase large subunit: BJL90_10930; 3-isopropylmalate/(R)-2-methylmalate dehydratase small subunit: BJL90_10935, BJL90_19035.
4) D-erythro-3-Methylmalate => 2-Oxobutanoate. 2-Oxobutanoate + CO2 + NADH + H+ <=> D-erythro-3-Methylmalate + NAD+ (R00994, EC 1.1.1.85). Catalysed by 3-isopropylmalate dehydrogenase: BJL90_10940.

## Cysteine biosynthesis, methionine => cysteine (module M00609, partly present)
1) L-Methionine => S-Adenosyl-L-methionine. Orthophosphate + Diphosphate + S-Adenosyl-L-methionine <=> ATP + L-Methionine + H2O (R00177, EC 2.5.1.6). Catalysed by S-adenosylmethionine synthetase: BJL90_06845.
2) S-Adenosyl-L-methionine => S-Adenosyl-L-homocysteine. Reaction R10404. No gene is listed for this step.
3) S-Adenosyl-L-homocysteine => S-Ribosyl-L-homocysteine. S-Adenosyl-L-homocysteine + H2O <=> S-Ribosyl-L-homocysteine + Adenine (R00194, EC 3.2.2.9). Catalysed by adenosylhomocysteine nucleosidase: BJL90_16920.
4) S-Ribosyl-L-homocysteine => L-Homocysteine. S-Ribosyl-L-homocysteine <=> (S)-4,5-Dihydroxypentane-2,3-dione + L-Homocysteine (R01291, EC 4.4.1.21). Catalysed by S-ribosylhomocysteine lyase: BJL90_13825.
5) L-Homocysteine => L-Cystathionine. Reaction R10305. No gene is listed for this step.
6) L-Cystathionine => L-Cysteine. Reaction R01001. No gene is listed for this step.

## Formaldehyde assimilation, ribulose monophosphate pathway (module M00345, partly present)
1) D-Ribulose 5-phosphate + Formaldehyde <=> D-arabino-Hex-3-ulose 6-phosphate. Reaction R05338. No gene is listed for this step.
2) D-arabino-Hex-3-ulose 6-phosphate <=> D-Fructose 6-phosphate. Reaction R05339. No gene is listed for this step.
3) D-Fructose 6-phosphate <=> D-Fructose 1,6-bisphosphate. ATP + D-Fructose 6-phosphate <=> ADP + D-Fructose 1,6-bisphosphate (R00756, EC 2.7.1.11). Catalysed by 6-phosphofructokinase 1: BJL90_01560; ATP-dependent phosphofructokinase / diphosphate-dependent phosphofructokinase: BJL90_00840.
4) D-Fructose 1,6-bisphosphate <=> D-Glyceraldehyde 3-phosphate. D-Fructose 1,6-bisphosphate <=> Glycerone phosphate + D-Glyceraldehyde 3-phosphate (R01068, EC 4.1.2.13). Catalysed by fructose-bisphosphate aldolase, class II: BJL90_20860.

## Citrate cycle, first carbon oxidation, oxaloacetate => 2-oxoglutarate (module M00010, partly present)
1) Oxaloacetate + Acetyl-CoA => Citrate. Reaction R00351. No gene is listed for this step.
2) Citrate => Isocitrate. Citrate <=> cis-Aconitate + H2O (R01325, EC 4.2.1.3). Catalysed by aconitate hydratase: BJL90_08380. Then: Isocitrate <=> cis-Aconitate + H2O (R01900, EC 4.2.1.3). Catalysed by aconitate hydratase: BJL90_08380. Alternatively: Citrate <=> Isocitrate (R01324, EC 4.2.1.3). Catalysed by aconitate hydratase: BJL90_08380.
3) Isocitrate => 2-Oxoglutarate. Isocitrate + NAD+ <=> 2-Oxoglutarate + CO2 + NADH + H+ (R00709, EC 1.1.1.41). Catalysed by isocitrate dehydrogenase (NAD+): BJL90_08375.

## Further reactions
- 2,3,4,5-Tetrahydrodipicolinate => N-Acetyl-L-2-amino-6-oxopimelate. 2,3,4,5-Tetrahydrodipicolinate + Acetyl-CoA + H2O <=> N-Acetyl-L-2-amino-6-oxopimelate + CoA (R04364, EC 2.3.1.89). Catalysed by tetrahydrodipicolinate N-acetyltransferase: BJL90_10525.
- N-Acetyl-L-citrulline => L-Citrulline. N-Acetyl-L-citrulline + H2O <=> Acetate + L-Citrulline (R09107, EC 3.5.1.16). Catalysed by acetylornithine deacetylase: BJL90_12245.
- L-Threonine => 2-Oxobutanoate. L-Threonine <=> 2-Oxobutanoate + Ammonia (R00996, EC 4.3.1.19). Catalysed by threonine dehydratase: BJL90_09725, BJL90_21105.
- O-Phospho-L-homoserine => L-Threonine. O-Phospho-L-homoserine + H2O <=> L-Threonine + Orthophosphate (R01466, EC 4.2.3.1). Catalysed by threonine synthase: BJL90_00575, BJL90_20215.
- L-Arogenate => L-Phenylalanine. L-Arogenate <=> L-Phenylalanine + H2O + CO2 (R00691, EC 4.2.1.51). Catalysed by prephenate dehydratase: BJL90_07815.
- D-Ribose 5-phosphate => 5-Phospho-alpha-D-ribose 1-diphosphate. ATP + D-Ribose 5-phosphate <=> AMP + 5-Phospho-alpha-D-ribose 1-diphosphate (R01049, EC 2.7.6.1). Catalysed by ribose-phosphate pyrophosphokinase: BJL90_06095.
- Pyruvate => Oxaloacetate. ATP + Pyruvate + HCO3- <=> ADP + Orthophosphate + Oxaloacetate (R00344, EC 6.4.1.1). Catalysed by pyruvate carboxylase: BJL90_08520.
- 3-Methyl-2-oxobutanoic acid => alpha-Isopropylmalate. alpha-Isopropylmalate + CoA <=> Acetyl-CoA + 3-Methyl-2-oxobutanoic acid + H2O (R01213, EC 2.3.3.13). Catalysed by 2-isopropylmalate synthase: BJL90_10920, BJL90_10925.
- alpha-Isopropylmalate => (2R,3S)-3-Isopropylmalate. (2R,3S)-3-Isopropylmalate <=> alpha-Isopropylmalate (R10170, EC 4.2.1.33). Catalysed by 3-isopropylmalate/(R)-2-methylmalate dehydratase large subunit: BJL90_10930; 3-isopropylmalate/(R)-2-methylmalate dehydratase small subunit: BJL90_10935, BJL90_19035.
- (2R,3S)-3-Isopropylmalate => 4-Methyl-2-oxopentanoate. (2R,3S)-3-Isopropylmalate + NAD+ <=> 4-Methyl-2-oxopentanoate + CO2 + NADH + H+ (R10052, EC 1.1.1.85). Catalysed by 3-isopropylmalate dehydrogenase: BJL90_10940.
- L-Aspartate <=> Oxaloacetate. L-Aspartate + 2-Oxoglutarate <=> Oxaloacetate + L-Glutamate (R00355, EC 2.6.1.1). Catalysed by aspartate aminotransferase: BJL90_16090, BJL90_16190; aspartate aminotransferase: BJL90_02730.
- L-Aspartate => L-Asparagine. ATP + L-Aspartate + Ammonia <=> AMP + Diphosphate + L-Asparagine (R00483, EC 6.3.1.1). Catalysed by aspartate--ammonia ligase: BJL90_09730.
- L-Aspartate => L-Asparagine. ATP + L-Aspartate + L-Glutamine + H2O <=> AMP + Diphosphate + L-Asparagine + L-Glutamate (R00578, EC 6.3.5.4). Catalysed by asparagine synthase (glutamine-hydrolysing): BJL90_03545.
- L-Glutamate => L-Glutamine. ATP + L-Glutamate + Ammonia <=> ADP + Orthophosphate + L-Glutamine (R00253, EC 6.3.1.2). Catalysed by glutamine synthetase: BJL90_09425, BJL90_10165, BJL90_18200.
- L-Glutamine => L-Glutamate. 2 L-Glutamate + NADP+ <=> L-Glutamine + 2-Oxoglutarate + NADPH + H+ (R00114, EC 1.4.1.13). Catalysed by glutamate synthase (NADPH) large chain: BJL90_09545; glutamate synthase (NADPH) small chain: BJL90_06045, gltD (BJL90_12355).
- L-Threonine <=> Glycine. L-Threonine <=> Glycine + Acetaldehyde (R00751, EC 4.1.2.48). Catalysed by threonine aldolase: BJL90_11760.
- Glycine <=> L-Serine. 5,10-Methylenetetrahydrofolate + Glycine + H2O <=> Tetrahydrofolate + L-Serine (R00945, EC 2.1.2.1). Catalysed by glycine hydroxymethyltransferase: BJL90_04730, BJL90_14500.
- L-Serine => Pyruvate. L-Serine <=> Pyruvate + Ammonia (R00220, EC 4.3.1.17, 4.3.1.19). Catalysed by L-serine dehydratase: BJL90_14060, BJL90_14065; threonine dehydratase: BJL90_09725, BJL90_21105.
- (S)-1-Pyrroline-5-carboxylate => L-Proline. L-Proline + NAD+ <=> (S)-1-Pyrroline-5-carboxylate + NADH + H+ (R01248, EC 1.5.1.2). Catalysed by pyrroline-5-carboxylate reductase: BJL90_08595.
- O-Phospho-L-serine => L-Cysteine. O-Phospho-L-serine + Hydrogen sulfide <=> L-Cysteine + Orthophosphate (R07274, EC 2.5.1.47). Catalysed by cysteine synthase: BJL90_11990, BJL90_13745, BJL90_20155.
- L-Histidinol => L-Histidine. L-Histidinol + 2 NAD+ + H2O <=> L-Histidine + 2 NADH + 2 H+ (R01158, EC 1.1.1.23). Catalysed by histidinol dehydrogenase: BJL90_06375.
- L-Leucine <=> 4-Methyl-2-oxopentanoate. L-Leucine + 2-Oxoglutarate <=> 4-Methyl-2-oxopentanoate + L-Glutamate (R01090, EC 2.6.1.42). Catalysed by branched-chain amino acid aminotransferase: BJL90_04630, BJL90_07165.

## Modules complete in this genome
- Valine/isoleucine biosynthesis, pyruvate => valine / 2-oxobutanoate => isoleucine (M00019)
- Serine biosynthesis, glycerate-3P => serine (M00020)
- Cysteine biosynthesis, serine => cysteine (M00021)
- Shikimate pathway, phosphoenolpyruvate + erythrose-4P => chorismate (M00022)
- Tryptophan biosynthesis, chorismate => tryptophan (M00023)
- Histidine biosynthesis, PRPP => histidine (M00026)
- Ornithine biosynthesis, glutamate => ornithine (M00028)
- Glycolysis, core module involving three-carbon compounds (M00002)
- PRPP biosynthesis, ribose-5P => PRPP (M00005)
- Pentose phosphate pathway, non-oxidative phase, fructose-6P => ribose-5P (M00007)
- Proline biosynthesis, glutamate => proline (M00015)
- Methionine biosynthesis, aspartate => homoserine => methionine (M00017)
- Threonine biosynthesis, aspartate => homoserine => threonine (M00018)
- Isoleucine biosynthesis, threonine => 2-oxobutanoate => isoleucine (M00570)
- Leucine biosynthesis, 2-oxoisovalerate => 2-oxoisocaproate (M00432)
- Arginine biosynthesis, ornithine => arginine (M00844)
